Lipopolysaccharide biosynthesis in an organism or community that the file does not name
Subsystem of bin46.fa_assembly.RAST.mdl (vicru93/Community-scale-metabolic-modelling-in-AD), a genome-scale metabolic model of an organism or community that the file does not name. It holds 12 reactions and 2 genes.
The model file names no subsystems; reactions are grouped by the subsystem or pathway that their identifiers have in BiGG, VMH, KEGG or MetaCyc, so a group may be only a fragment of its pathway.

1. (R)-3-Hydroxytetradecanoly-[acyl-carrier-protein]:UDP-N-acetyl-glucosamine 3-O-(3-hydroxytetradecanoyl)transferase (rxn06729_c0), EC 2.3.1.129
   UDP-N-acetylglucosamine + H+ + HMA -> UDP-3-O-(beta-hydroxymyristoyl)-N-acetylglucosamine + ACP  (cytosol)
   Genes: bin46.fa_assembly.RAST.CDS.1419_mRNA and bin46.fa_assembly.RAST.CDS.1419

2. UDP-3-O-[(3R)-3-hydroxymyristoyl]-N-acetylglucosamine amidohydrolase (rxn03146_c0), EC 3.5.1.108
   H2O + UDP-3-O-(beta-hydroxymyristoyl)-N-acetylglucosamine -> Acetate + UDP-3-O-(beta-hydroxymyristoyl)-D-glucosamine  (cytosol)

3. (3R)-3-hydroxymyristoyl-[acyl-carrier protein]:UDP-3-O-[(3R)-3-hydroxymyristoyl]-alpha-D-glucosamine N-acetyltransferase (rxn06723_c0), EC 2.3.1.191
   UDP-3-O-(beta-hydroxymyristoyl)-D-glucosamine + HMA -> UDP-2,3-bis(3-hydroxytetradecanoyl)glucosamine + ACP  (cytosol)

4. UDP-2,3-bis(3-hydroxytetradecanoyl)glucosamine:2,3-bis-(3-hydroxytetradecanoyl)-alpha-D-glucosaminyl-1-phosphate 2,3-bis(3-hydroxytetradecanoyl)-glucosaminyltransferase (rxn03159_c0), EC 2.4.1.182
   UDP-2,3-bis(3-hydroxytetradecanoyl)glucosamine + Lipid X -> UDP + Lipid A disaccharide  (cytosol)

5. ATP:2,3,2',3'-tetrakis(3-hydroxytetradecanoyl)-D-glucosaminyl-beta-D-1,6-glucosaminyl-alpha-phosphate 4-O'-phosphotransferase (rxn03181_c0), EC 2.7.1.130
   Lipid A disaccharide + ATP -> Lipid IV(A) + ADP + H+  (cytosol)

6. CMP-3-deoxy-D-manno-oct-2-ulosonate:lipid IVA 3-deoxy-D-manno-oct-2-ulosonate transferase (rxn03182_c0), EC 2.4.99.12
   CMP-KDO + Lipid IV(A) -> CMP + H+ + KDO-lipid IV(A)  (cytosol)

7. CMP-3-deoxy-D-manno-oct-2-ulosonate:(KDO)-lipid IVA 3-deoxy-D-manno-oct-2-ulosonate transferase (rxn03439_c0), EC 2.4.99.13
   KDO-lipid IV(A) + CMP-KDO -> CMP + H+ + kdo2-lipid iva  (cytosol)

8. Endotoxin Synthesis (lauroyl transferase) (rxn06865_c0), EC 2.3.1.-, 2.3.1.241
   kdo2-lipid iva + Dodecanoyl-ACP -> Lauroyl-KDO2-lipid IV(A) + ACP  (cytosol)

9. UDP-2,3-bis[(3R)-3-hydroxymyristoyl]-alpha-D-glucosamine 2,3-bis[(3R)-3-hydroxymyristoyl]-beta-D-glucosaminyl 1-phosphate phosphohydrolase (rxn03130_c0), EC 3.6.1.54
   H2O + UDP-2,3-bis(3-hydroxytetradecanoyl)glucosamine -> 2 H+ + UMP + Lipid X  (cytosol)

10. phosphoenolpyruvate:D-arabinose-5-phosphate C-(1-carboxyvinyl)transferase (phosphate-hydrolysing, 2-carboxy-2-oxoethyl-forming) (rxn02331_c0), EC 2.5.1.55, 4.1.2.16
   H2O + Phosphoenolpyruvate + D-Arabinose5-phosphate -> 3-Deoxy-D-manno-octulosonate8-phosphate + Phosphate  (cytosol)

11. 3-Deoxy-D-manno-octulosonate-8-phosphate 8-phosphohydrolase (rxn02404_c0), EC 3.1.3.45
   H2O + 3-Deoxy-D-manno-octulosonate8-phosphate -> KDO + Phosphate  (cytosol)

12. CTP:3-deoxy-D-manno-octulosonate cytidylyltransferase (rxn02405_c0), EC 2.7.7.38
   CTP + KDO -> CMP-KDO + PPi + H+  (cytosol)